KBase model GCF_000176855.2: Reactions with no subsystem (part 1 of 2)
Organism: Paracidovorax avenae ATCC 19860
221 reactions and 212 genes.

- ATP + CoA + fa6 → PPi + AMP + fa6coa in the cytosol. FACOAL160(ISO) (EC 6.2.1.3), encoded by ACAV_RS07645 and ACAV_RS20170 and ACAV_RS14805 and ACAV_RS03415 and ACAV_RS23315 and ACAV_RS10380 and ACAV_RS00340 and ACAV_RS11945 and ACAV_RS22345.
- fa6coa + 1-isohexadecanoyl-sn-glycerol 3-phosphate → CoA + H+ + 1,2-diisohexadecanoyl-sn-glycerol 3-phosphate in the cytosol. isohexadecanoyl-1-acylglycerol-3-phosphate O-acyltransferase (EC 2.3.1.51), encoded by ACAV_RS03730 and ACAV_RS04195.
- CTP + 1,2-diisohexadecanoyl-sn-glycerol 3-phosphate ⇌ PPi + H+ + CDP-1,2-diisohexadecanoylglycerol in the cytosol. isohexadecanoyl-phosphatidate cytidylyltransferase (EC 2.7.7.41), encoded by ACAV_RS03725 and ACAV_RS08725.
- L-Serine + CDP-1,2-diisohexadecanoylglycerol → CMP + 2 H+ + Diisohexadecanoylphosphatidylserine in the cytosol. isohexadecanoyl-CDPdiacylglycerol-serine O-phosphatidyltransferase (EC 2.7.8.8), encoded by pssA [ACAV_RS10735] and pssA [ACAV_RS00760].
- 2 H+ + Diisohexadecanoylphosphatidylserine ⇌ CO2 + Diisohexadecanoylphosphatidylethanolamine in the cytosol. isohexadecanoyl-phosphatidylserine decarboxylase (EC 4.1.1.65), encoded by asd [ACAV_RS11575].
- Glycerol-3-phosphate + CDP-1,2-diisohexadecanoylglycerol ⇌ CMP + Diisohexadecanoylphosphatidylglycerophosphate in the cytosol. isohexadecanoyl-CDPdiacylglycerol:sn-glycerol-3-phosphate 3-phosphatidyltransferase (EC 2.7.8.5), encoded by pgsA [ACAV_RS08360].
- H2O + Diisohexadecanoylphosphatidylglycerophosphate → Phosphate + H+ + Diisohexadecanoylphosphatidylglycerol in the cytosol. isohexadecanoyl-Phosphatidylglycerophosphate phosphohydrolase (EC 3.1.3.27), encoded by ACAV_RS02390.
- 2 Diisohexadecanoylphosphatidylglycerol ⇌ Glycerol + Isohexadecanoylcardiolipin (B. subtilis) in the cytosol. isohexadecanoyl-cardiolipin synthase, encoded by ACAV_RS19145 and clsB [ACAV_RS17575] and clsB [ACAV_RS20815].
- 2 Phosphatidylglycerol dioctadecanoyl ⇌ Glycerol + Stearoylcardiolipin (B. subtilis) in the cytosol. stearoyl-cardiolipin synthase, encoded by ACAV_RS19145 and clsB [ACAV_RS17575] and clsB [ACAV_RS20815].
- 2 Diisoheptadecanoylphosphatidylglycerol ⇌ Glycerol + Isoheptadecanoylcardiolipin (B. subtilis) in the cytosol. isoheptadecanoyl-cardiolipin synthase, encoded by ACAV_RS19145 and clsB [ACAV_RS17575] and clsB [ACAV_RS20815].
- 2 Dianteisoheptadecanoylphosphatidylglycerol ⇌ Glycerol + Anteisoheptadecanoylcardiolipin (B. subtilis) in the cytosol. anteisoheptadecanoyl-cardiolipin synthase, encoded by ACAV_RS19145 and clsB [ACAV_RS17575] and clsB [ACAV_RS20815].
- 2 Phosphatidylglycerol ditetradecanoyl ⇌ Glycerol + Myristoylcardiolipin (B. subtilis) in the cytosol. myristoyl-cardiolipin synthase, encoded by ACAV_RS19145 and clsB [ACAV_RS17575] and clsB [ACAV_RS20815].
- 2 Diisopentadecanoylphosphatidylglycerol ⇌ Glycerol + Isopentadecanoylcardiolipin (B. subtilis) in the cytosol. isopentadecanoyl-cardiolipin synthase, encoded by ACAV_RS19145 and clsB [ACAV_RS17575] and clsB [ACAV_RS20815].
- 2 Phosphatidylglycerol dihexadecanoyl ⇌ Glycerol + Palmitoylcardiolipin (B. subtilis) in the cytosol. palmitoyl-cardiolipin synthase, encoded by ACAV_RS19145 and clsB [ACAV_RS17575] and clsB [ACAV_RS20815].
- 2 Diisotetradecanoylphosphatidylglycerol ⇌ Glycerol + Isotetradecanoylcardiolipin (B. subtilis) in the cytosol. isotetradecanoyl-cardiolipin synthase, encoded by ACAV_RS19145 and clsB [ACAV_RS17575] and clsB [ACAV_RS20815].
- 2 Dianteisopentadecanoylphosphatidylglycerol ⇌ Glycerol + Anteisopentadecanoylcardiolipin (B. subtilis) in the cytosol. anteisopentadecanoyl-cardiolipin synthase, encoded by ACAV_RS19145 and clsB [ACAV_RS17575] and clsB [ACAV_RS20815].
- 35.5403 H2O + 40.1102 ATP + 0.00309647 NAD + 0.00309647 NADP + 0.00309647 CoA + 0.00309647 FAD + 0.00309647 Pyridoxal phosphate + 0.00309647 S-Adenosyl-L-methionine + 0.219088 L-Glutamate + 0.00309647 Heme + 0.00309647 Mn2+ + 0.50987 Glycine + 0.00309647 Zn2+ + 0.427934 L-Alanine + 0.135407 GTP + 0.285438 L-Lysine + 0.200831 L-Aspartate + 0.00309647 GSH + 0.00309647 Sulfate + 0.246697 L-Arginine + 0.0841036 CTP + 0.219088 L-Glutamine + 0.179456 L-Serine + 0.00309647 TPP + 0.00309647 Cu2+ + 0.127801 L-Methionine + 0.0908319 UTP + 0.00309647 Ca2+ + 0.0472019 L-Tryptophan + 0.154519 L-Phenylalanine + 0.120677 L-Tyrosine + 0.0761465 L-Cysteine + 0.00309647 Tetrahydrofolate + 0.00309647 Cl- + 0.375389 L-Leucine + 0.00999496 dATP + 0.00309647 Putrescine + 0.0792636 L-Histidine + 0.184355 L-Proline + 0.200831 L-Asparagine + 0.00309647 Co2+ + 0.352233 L-Valine + 0.211073 L-Threonine + 0.00309647 Calomide + 0.00309647 10-Formyltetrahydrofolate + 0.00309647 K+ + 0.00309647 Riboflavin + 0.0220402 dGTP + 0.00309647 Mg + 0.00309647 Spermidine + 0.241799 L-Isoleucine + 0.00309647 5-Methyltetrahydrofolate + 0.0220402 dCTP + 0.00999496 TTP + 0.00309647 Siroheme + 0.0250106 Bactoprenyl diphosphate + 0.00309647 Fe2+ + 0.00309647 fe3 + 0.00309647 ACP + 0.00309647 2-Demethylmenaquinone 8 + 0.0250106 core oligosaccharide lipid A + 0.00309647 Menaquinone 8 + 0.010648 phosphatidylethanolamine dioctadecanoyl + 0.010648 Phosphatidylglycerol dioctadecanoyl + 0.00309647 Ubiquinone-8 + 0.0250106 Peptidoglycan polymer (n subunits) + 0.010648 Diisoheptadecanoylphosphatidylethanolamine + 0.010648 Dianteisoheptadecanoylphosphatidylethanolamine + 0.010648 Diisoheptadecanoylphosphatidylglycerol + 0.010648 Dianteisoheptadecanoylphosphatidylglycerol + 0.010648 Stearoylcardiolipin (B. subtilis) + 0.010648 Isoheptadecanoylcardiolipin (B. subtilis) + 0.010648 Anteisoheptadecanoylcardiolipin (B. subtilis) + Protein biosynthesis + DNA replication + RNA transcription → 40 ADP + 39.9969 Phosphate + 0.484588 PPi + 40 H+ + 0.00309647 Dimethylbenzimidazole + 0.00309647 Cobinamide + Biomass + 0.00309647 apo-ACP + 0.0250106 Peptidoglycan polymer (n-1 subunits) in the cytosol. GramNegativeBiomass auto biomass, no gene assigned.
- Undecaprenyl-diphospho-N-acetylmuramoyl--N-acetylglucosamine-L-ala-D-glu-meso-2-6-diaminopimeloyl-D-ala-D-ala + Peptidoglycan polymer (n-1 subunits) ⇌ Bactoprenyl diphosphate + Peptidoglycan polymer (n subunits) in the cytosol. Peptidoglycan subunit synthesis, encoded by ACAV_RS04715 and ACAV_RS13595 and pbpC [ACAV_RS15885].
- ATP + 1,2-Diisohexadecanoyl-sn-glycerol ⇌ ADP + 1,2-diisohexadecanoyl-sn-glycerol 3-phosphate in the cytosol. isohexadecanoyl-Diacylglycerol kinase (EC 2.7.1.107), encoded by ACAV_RS10695.
- Glycerol-3-phosphate + fa6coa → CoA + 1-isohexadecanoyl-sn-glycerol 3-phosphate in the cytosol. isohexadecanoyl-glycerol-3-phosphate O-acyltransferase (EC 2.3.1.15), encoded by plsX [ACAV_RS05845] and plsY [ACAV_RS08855].
- CoA + 2 H+ + 14-methyl-pentadecanoyl-ACP ⇌ fa6coa + ACP in the cytosol. 14-methyl-pentadecanoyl-ACP:[acyl-carrier-protein] transferase (EC 2.3.1.0), encoded by fabD [ACAV_RS05855].
- CoA + Myristoyl-ACP ⇌ Myristoyl-CoA + ACP in the cytosol. [Acyl-carrier-protein] acetyltransferase, encoded by fabD [ACAV_RS05855].
- Glycerol-3-phosphate + Myristoyl-CoA → CoA + 1-tetradecanoyl-sn-glycerol 3-phosphate in the cytosol. myristoyl-glycerol-3-phosphate O-acyltransferase (EC 2.3.1.15), encoded by plsX [ACAV_RS05845] and plsY [ACAV_RS08855].
- H+ + Myristoyl-CoA + 1-tetradecanoyl-sn-glycerol 3-phosphate → CoA + 1,2-ditetradecanoyl-sn-glycerol 3-phosphate in the cytosol. myristoyl-1-acylglycerol-3-phosphate O-acyltransferase (EC 2.3.1.51), encoded by ACAV_RS03730 and ACAV_RS04195.
- CoA + H+ + Octodecanoyl-ACP ⇌ strcoa + ACP in the cytosol. stearyl-ACP:[acyl-carrier-protein] transferase (EC 2.3.1.3), encoded by fabD [ACAV_RS05855].
- H+ + strcoa + 1-octadecanoyl-sn-glycerol 3-phosphate → CoA + 1,2-dioctadecanoyl-sn-glycerol 3-phosphate in the cytosol. stearoyl-1-acylglycerol-3-phosphate O-acyltransferase (EC 2.3.1.51), encoded by ACAV_RS03730 and ACAV_RS04195.
- CoA + 2 H+ + 13-methyl-tetra-decanoyl-ACP ⇌ fa3coa + ACP in the cytosol. 13-methyl-tetra-decanoyl-ACP:[acyl-carrier-protein] transferase (EC 2.3.1.0), encoded by fabD [ACAV_RS05855].
- Glycerol-3-phosphate + fa3coa → CoA + 1-isopentadecanoyl-sn-glycerol 3-phosphate in the cytosol. isopentadecanoyl-glycerol-3-phosphate O-acyltransferase (EC 2.3.1.15), encoded by plsX [ACAV_RS05845] and plsY [ACAV_RS08855].
- fa3coa + 1-isopentadecanoyl-sn-glycerol 3-phosphate → CoA + H+ + 1,2-diisopentadecanoyl-sn-glycerol 3-phosphate in the cytosol. isopentadecanoyl-1-acylglycerol-3-phosphate O-acyltransferase (EC 2.3.1.51), encoded by ACAV_RS03730 and ACAV_RS04195.
- ATP + 1,2-Diisopentadecanoyl-sn-glycerol ⇌ ADP + 1,2-diisopentadecanoyl-sn-glycerol 3-phosphate in the cytosol. isopentadecanoyl-Diacylglycerol kinase (EC 2.7.1.107), encoded by ACAV_RS10695.
- CTP + 1,2-diisopentadecanoyl-sn-glycerol 3-phosphate ⇌ PPi + H+ + CDP-1,2-diisopentadecanoylglycerol in the cytosol. isopentadecanoyl-phosphatidate cytidylyltransferase (EC 2.7.7.41), encoded by ACAV_RS03725 and ACAV_RS08725.
- Glycerol-3-phosphate + CDP-1,2-diisopentadecanoylglycerol ⇌ CMP + Diisopentadecanoylphosphatidylglycerophosphate in the cytosol. isopentadecanoyl-CDPdiacylglycerol:sn-glycerol-3-phosphate 3-phosphatidyltransferase (EC 2.7.8.5), encoded by pgsA [ACAV_RS08360].
- H2O + Diisopentadecanoylphosphatidylglycerophosphate → Phosphate + H+ + Diisopentadecanoylphosphatidylglycerol in the cytosol. isopentadecanoyl-Phosphatidylglycerophosphate phosphohydrolase (EC 3.1.3.27), encoded by ACAV_RS02390.
- L-Serine + CDP-1,2-diisopentadecanoylglycerol → CMP + 2 H+ + Diisopentadecanoylphosphatidylserine in the cytosol. isopentadecanoyl-CDPdiacylglycerol-serine O-phosphatidyltransferase (EC 2.7.8.8), encoded by pssA [ACAV_RS10735] and pssA [ACAV_RS00760].
- 2 H+ + Diisopentadecanoylphosphatidylserine ⇌ CO2 + Diisopentadecanoylphosphatidylethanolamine in the cytosol. isopentadecanoyl-phosphatidylserine decarboxylase (EC 4.1.1.65), encoded by asd [ACAV_RS11575].
- 2-Methylbutyryl-CoA + ACP ⇌ CoA + H+ + 2-methylbutyryl-ACP in the cytosol. 2-methylbutanoyl-CoA:[acyl-carrier-protein] transferase (EC 2.3.1.0), encoded by fabD [ACAV_RS05855].
- Malonyl-acyl-carrierprotein- + 2-methylbutyryl-ACP → CO2 + ACP + 4-methyl-3-oxo-hexanoyl-ACP in the cytosol. 4-methyl-3-oxo-hexanoyl-ACP:malonyl-[acyl-carrier-protein] C-acyltransferase (decarboxylating) (EC 2.3.1.0), encoded by fabF [ACAV_RS05870] and ACAV_RS05850 and fabF [ACAV_RS04370].
- Isobutyryl-CoA + ACP ⇌ CoA + H+ + isobutyryl-ACP in the cytosol. 2-methylpropionyl-CoA:[acyl-carrier-protein] transferase (EC 2.3.1.0), encoded by fabD [ACAV_RS05855].
- Malonyl-acyl-carrierprotein- + isobutyryl-ACP → CO2 + ACP + 4-methyl-3-oxo-pentanoyl-ACP in the cytosol. 2-methylpropionyl-ACP:malonyl-[acyl-carrier-protein] C-acyltransferase (decarboxylating) (EC 2.3.1.0), encoded by fabF [ACAV_RS04370] and ACAV_RS05850 and fabF [ACAV_RS05870].
- CoA + 2 H+ + 14-methyl-hexa-decanoyl-ACP ⇌ fa12coa + ACP in the cytosol. 14-methyl-hexa-decanoyl-ACP:[acyl-carrier-protein] transferase (EC 2.3.1.0), encoded by fabD [ACAV_RS05855].
- fa12coa + 1-anteisoheptadecanoyl-sn-glycerol 3-phosphate → CoA + H+ + 1,2-dianteisoheptadecanoyl-sn-glycerol 3-phosphate in the cytosol. anteisoheptadecanoyl-1-acylglycerol-3-phosphate O-acyltransferase (EC 2.3.1.51), encoded by ACAV_RS03730 and ACAV_RS04195.
- ATP + 1,2-Dianteisoheptadecanoyl-sn-glycerol ⇌ ADP + 1,2-dianteisoheptadecanoyl-sn-glycerol 3-phosphate in the cytosol. anteisoheptadecanoyl-Diacylglycerol kinase (EC 2.7.1.107), encoded by ACAV_RS10695.
- CTP + 1,2-dianteisoheptadecanoyl-sn-glycerol 3-phosphate ⇌ PPi + H+ + CDP-1,2-dianteisoheptadecanoylglycerol in the cytosol. anteisoheptadecanoyl-phosphatidate cytidylyltransferase (EC 2.7.7.41), encoded by ACAV_RS03725 and ACAV_RS08725.
- L-Serine + CDP-1,2-dianteisoheptadecanoylglycerol → CMP + 2 H+ + Dianteisoheptadecanoylphosphatidylserine in the cytosol. anteisoheptadecanoyl-CDPdiacylglycerol-serine O-phosphatidyltransferase (EC 2.7.8.8), encoded by pssA [ACAV_RS10735] and pssA [ACAV_RS00760].
- 2 H+ + Dianteisoheptadecanoylphosphatidylserine ⇌ CO2 + Dianteisoheptadecanoylphosphatidylethanolamine in the cytosol. anteisoheptadecanoyl-phosphatidylserine decarboxylase (EC 4.1.1.65), encoded by asd [ACAV_RS11575].
- Glycerol-3-phosphate + CDP-1,2-dianteisoheptadecanoylglycerol ⇌ CMP + Dianteisoheptadecanoylphosphatidylglycerophosphate in the cytosol. anteisoheptadecanoyl-CDPdiacylglycerol:sn-glycerol-3-phosphate 3-phosphatidyltransferase (EC 2.7.8.5), encoded by pgsA [ACAV_RS08360].
- H2O + Dianteisoheptadecanoylphosphatidylglycerophosphate → Phosphate + H+ + Dianteisoheptadecanoylphosphatidylglycerol in the cytosol. anteisoheptadecanoyl-Phosphatidylglycerophosphate phosphohydrolase (EC 3.1.3.27), encoded by ACAV_RS02390.
- Glycerol-3-phosphate + fa12coa → CoA + 1-anteisoheptadecanoyl-sn-glycerol 3-phosphate in the cytosol. anteisoheptadecanoyl-glycerol-3-phosphate O-acyltransferase (EC 2.3.1.15), encoded by plsX [ACAV_RS05845] and plsY [ACAV_RS08855].
- CoA + 2 H+ + 12-methyl-tetra-decanoyl-ACP ⇌ fa4coa + ACP in the cytosol. 12-methyl-tetra-decanoyl-ACP:[acyl-carrier-protein] transferase (EC 2.3.1.0), encoded by fabD [ACAV_RS05855].
- Glycerol-3-phosphate + fa4coa → CoA + 1-anteisopentadecanoyl-sn-glycerol 3-phosphate in the cytosol. anteisopentadecanoyl-glycerol-3-phosphate O-acyltransferase (EC 2.3.1.15), encoded by plsX [ACAV_RS05845] and plsY [ACAV_RS08855].
- fa4coa + 1-anteisopentadecanoyl-sn-glycerol 3-phosphate → CoA + H+ + 1,2-dianteisopentadecanoyl-sn-glycerol 3-phosphate in the cytosol. anteisopentadecanoyl-1-acylglycerol-3-phosphate O-acyltransferase (EC 2.3.1.51), encoded by ACAV_RS03730 and ACAV_RS04195.
- CTP + 1,2-dianteisopentadecanoyl-sn-glycerol 3-phosphate ⇌ PPi + H+ + CDP-1,2-dianteisopentadecanoylglycerol in the cytosol. anteisopentadecanoyl-phosphatidate cytidylyltransferase (EC 2.7.7.41), encoded by ACAV_RS03725 and ACAV_RS08725.
- L-Serine + CDP-1,2-dianteisopentadecanoylglycerol → CMP + 2 H+ + Dianteisopentadecanoylphosphatidylserine in the cytosol. anteisopentadecanoyl-CDPdiacylglycerol-serine O-phosphatidyltransferase (EC 2.7.8.8), encoded by pssA [ACAV_RS10735] and pssA [ACAV_RS00760].
- 2 H+ + Dianteisopentadecanoylphosphatidylserine ⇌ CO2 + Dianteisopentadecanoylphosphatidylethanolamine in the cytosol. anteisopentadecanoyl-phosphatidylserine decarboxylase (EC 4.1.1.65), encoded by asd [ACAV_RS11575].
- Glycerol-3-phosphate + CDP-1,2-dianteisopentadecanoylglycerol ⇌ CMP + Dianteisopentadecanoylphosphatidylglycerophosphate in the cytosol. anteisopentadecanoyl-CDPdiacylglycerol:sn-glycerol-3-phosphate 3-phosphatidyltransferase (EC 2.7.8.5), encoded by pgsA [ACAV_RS08360].
- H2O + Dianteisopentadecanoylphosphatidylglycerophosphate → Phosphate + H+ + Dianteisopentadecanoylphosphatidylglycerol in the cytosol. anteisopentadecanoyl-Phosphatidylglycerophosphate phosphohydrolase (EC 3.1.3.27), encoded by ACAV_RS02390.
- ATP + 1,2-Dianteisopentadecanoyl-sn-glycerol ⇌ ADP + 1,2-dianteisopentadecanoyl-sn-glycerol 3-phosphate in the cytosol. anteisopentadecanoyl-Diacylglycerol kinase (EC 2.7.1.107), encoded by ACAV_RS10695.
- CoA + 2 H+ + 12-methyl-tridecanoyl-ACP ⇌ fa1coa + ACP in the cytosol. 12-methyl-tridecanoyl-ACP:[acyl-carrier-protein] transferase (EC 2.3.1.0), encoded by fabD [ACAV_RS05855].
- fa1coa + 1-isotetradecanoyl-sn-glycerol 3-phosphate → CoA + H+ + 1,2-diisotetradecanoyl-sn-glycerol 3-phosphate in the cytosol. isotetradecanoyl-1-acylglycerol-3-phosphate O-acyltransferase (EC 2.3.1.51), encoded by ACAV_RS03730 and ACAV_RS04195.
- CTP + 1,2-diisotetradecanoyl-sn-glycerol 3-phosphate ⇌ PPi + H+ + CDP-1,2-diisotetradecanoylglycerol in the cytosol. isotetradecanoyl-phosphatidate cytidylyltransferase (EC 2.7.7.41), encoded by ACAV_RS03725 and ACAV_RS08725.
- L-Serine + CDP-1,2-diisotetradecanoylglycerol → CMP + 2 H+ + Diisotetradecanoylphosphatidylserine in the cytosol. isotetradecanoyl-CDPdiacylglycerol-serine O-phosphatidyltransferase (EC 2.7.8.8), encoded by pssA [ACAV_RS10735] and pssA [ACAV_RS00760].
- 2 H+ + Diisotetradecanoylphosphatidylserine ⇌ CO2 + Diisotetradecanoylphosphatidylethanolamine in the cytosol. isotetradecanoyl-phosphatidylserine decarboxylase (EC 4.1.1.65), encoded by asd [ACAV_RS11575].
- Glycerol-3-phosphate + CDP-1,2-diisotetradecanoylglycerol ⇌ CMP + Diisotetradecanoylphosphatidylglycerophosphate in the cytosol. isotetradecanoyl-CDPdiacylglycerol:sn-glycerol-3-phosphate 3-phosphatidyltransferase (EC 2.7.8.5), encoded by pgsA [ACAV_RS08360].
- H2O + Diisotetradecanoylphosphatidylglycerophosphate → Phosphate + H+ + Diisotetradecanoylphosphatidylglycerol in the cytosol. isotetradecanoyl-Phosphatidylglycerophosphate phosphohydrolase (EC 3.1.3.27), encoded by ACAV_RS02390.
- ATP + 1,2-Diisotetradecanoyl-sn-glycerol ⇌ ADP + 1,2-diisotetradecanoyl-sn-glycerol 3-phosphate in the cytosol. isotetradecanoyl-Diacylglycerol kinase (EC 2.7.1.107), encoded by ACAV_RS10695.
- Glycerol-3-phosphate + fa1coa → CoA + 1-isotetradecanoyl-sn-glycerol 3-phosphate in the cytosol. isotetradecanoyl-glycerol-3-phosphate O-acyltransferase (EC 2.3.1.15), encoded by plsX [ACAV_RS05845] and plsY [ACAV_RS08855].
- CoA + 2 H+ + 15-methyl-hexa-decanoyl-ACP ⇌ fa11coa + ACP in the cytosol. 15-methyl-hexa-decanoyl-ACP:[acyl-carrier-protein] transferase (EC 2.3.1.0), encoded by fabD [ACAV_RS05855].
- Glycerol-3-phosphate + fa11coa → CoA + 1-isoheptadecanoyl-sn-glycerol 3-phosphate in the cytosol. isoheptadecanoyl-glycerol-3-phosphate O-acyltransferase (EC 2.3.1.15), encoded by plsX [ACAV_RS05845] and plsY [ACAV_RS08855].
- fa11coa + 1-isoheptadecanoyl-sn-glycerol 3-phosphate → CoA + H+ + 1,2-diisoheptadecanoyl-sn-glycerol 3-phosphate in the cytosol. isoheptadecanoyl-1-acylglycerol-3-phosphate O-acyltransferase (EC 2.3.1.51), encoded by ACAV_RS03730 and ACAV_RS04195.
- ATP + 1,2-Diisoheptadecanoyl-sn-glycerol ⇌ ADP + 1,2-diisoheptadecanoyl-sn-glycerol 3-phosphate in the cytosol. isoheptadecanoyl-Diacylglycerol kinase (EC 2.7.1.107), encoded by ACAV_RS10695.
- CTP + 1,2-diisoheptadecanoyl-sn-glycerol 3-phosphate ⇌ PPi + H+ + CDP-1,2-diisoheptadecanoylglycerol in the cytosol. isoheptadecanoyl-phosphatidate cytidylyltransferase (EC 2.7.7.41), encoded by ACAV_RS03725 and ACAV_RS08725.
- L-Serine + CDP-1,2-diisoheptadecanoylglycerol → CMP + 2 H+ + Diisoheptadecanoylphosphatidylserine in the cytosol. isoheptadecanoyl-CDPdiacylglycerol-serine O-phosphatidyltransferase (EC 2.7.8.8), encoded by pssA [ACAV_RS10735] and pssA [ACAV_RS00760].
- 2 H+ + Diisoheptadecanoylphosphatidylserine ⇌ CO2 + Diisoheptadecanoylphosphatidylethanolamine in the cytosol. isoheptadecanoyl-phosphatidylserine decarboxylase (EC 4.1.1.65), encoded by asd [ACAV_RS11575].
- Glycerol-3-phosphate + CDP-1,2-diisoheptadecanoylglycerol ⇌ CMP + Diisoheptadecanoylphosphatidylglycerophosphate in the cytosol. isoheptadecanoyl-CDPdiacylglycerol:sn-glycerol-3-phosphate 3-phosphatidyltransferase (EC 2.7.8.5), encoded by pgsA [ACAV_RS08360].
- H2O + Diisoheptadecanoylphosphatidylglycerophosphate → Phosphate + H+ + Diisoheptadecanoylphosphatidylglycerol in the cytosol. isoheptadecanoyl-Phosphatidylglycerophosphate phosphohydrolase (EC 3.1.3.27), encoded by ACAV_RS02390.
- Isovaleryl-CoA + ACP ⇌ CoA + H+ + isovaleryl-ACP in the cytosol. 3-methylbutanoyl-CoA:[acyl-carrier-protein] transferase (EC 2.3.1.0), encoded by fabD [ACAV_RS05855].
- Malonyl-acyl-carrierprotein- + isovaleryl-ACP → CO2 + ACP + 5-methyl-3-oxo-hexanoyl-ACP in the cytosol. 3-methylbutanoyl-ACP:malonyl-[acyl-carrier-protein] C-acyltransferase (decarboxylating) (EC 2.3.1.0), encoded by fabF [ACAV_RS04370] and ACAV_RS05850 and fabF [ACAV_RS05870].
- NADPH + H+ + 5-methyl-3-oxo-hexanoyl-ACP ⇌ NADP + 5-methyl-3-hydroxy-hexanoyl-ACP in the cytosol. 5-methyl-3-oxo-hexanoyl-ACP:NADP+ oxidoreductase (EC 1.1.1.0), encoded by ACAV_RS14795 and ACAV_RS00845 and ACAV_RS23305 and fabG [ACAV_RS05860] and ACAV_RS05135 and ACAV_RS14095 and ACAV_RS08425 and ACAV_RS11705 and ACAV_RS21910.
- 5-methyl-3-hydroxy-hexanoyl-ACP → H2O + 5-methyl-trans-hex-2-enoyl-ACP in the cytosol. 5-methyl-3-hydroxy-hexanoyl-ACP hydro-lyase (EC 4.2.1.0), no gene assigned.
- NADH + H+ + 5-methyl-trans-hex-2-enoyl-ACP → NAD + 5-methyl-hexanoyl-ACP in the cytosol. 5-methyl-trans-hex-2-enoyl-ACP:NAD+ oxidoreductase (A-specific) (EC 1.3.1.0), encoded by fabI [ACAV_RS15400] and fabI [ACAV_RS09865].
- Malonyl-acyl-carrierprotein- + 5-methyl-hexanoyl-ACP → CO2 + ACP + 7-methyl-3-oxo-octanoyl-ACP in the cytosol. 5-methyl-hexanoyl-ACP:malonyl-[acyl-carrier-protein] C-acyltransferase (decarboxylating) (EC 2.3.1.0), encoded by fabF [ACAV_RS04370] and ACAV_RS05850 and fabF [ACAV_RS05870].
- NADPH + H+ + 7-methyl-3-oxo-octanoyl-ACP ⇌ NADP + 7-methyl-3-hydroxy-octanoyl-ACP in the cytosol. 7-methyl-3-oxo-octanoyl-ACP:NADP+ oxidoreductase (EC 1.1.1.0), encoded by ACAV_RS14795 and ACAV_RS00845 and fabG [ACAV_RS05860] and ACAV_RS23305 and ACAV_RS05135 and ACAV_RS14095 and ACAV_RS08425 and ACAV_RS11705 and ACAV_RS21910.
- 7-methyl-3-hydroxy-octanoyl-ACP → H2O + 7-methyl-trans-oct-2-enoyl-ACP in the cytosol. 7-methyl-3-hydroxy-octanoyl-ACP hydro-lyase (EC 4.2.1.0), no gene assigned.
- NADH + H+ + 7-methyl-trans-oct-2-enoyl-ACP → NAD + 7-methyl-octanoyl-ACP in the cytosol. 7-methyl-trans-oct-2-enoyl-ACP:NAD+ oxidoreductase (A-specific) (EC 1.3.1.0), encoded by fabI [ACAV_RS15400] and fabI [ACAV_RS09865].
- Malonyl-acyl-carrierprotein- + 7-methyl-octanoyl-ACP → CO2 + ACP + 9-methyl-3-oxo-decanoyl-ACP in the cytosol. 7-methyl-octanoyl-ACP:malonyl-[acyl-carrier-protein] C-acyltransferase (decarboxylating) (EC 2.3.1.0), encoded by fabF [ACAV_RS05870] and ACAV_RS05850 and fabF [ACAV_RS04370].
- NADPH + H+ + 9-methyl-3-oxo-decanoyl-ACP ⇌ NADP + 9-methyl-3-hydroxy-decanoyl-ACP in the cytosol. 9-methyl-3-oxo-decanoyl-ACP:NADP+ oxidoreductase (EC 1.1.1.0), encoded by ACAV_RS14795 and ACAV_RS00845 and fabG [ACAV_RS05860] and ACAV_RS23305 and ACAV_RS05135 and ACAV_RS14095 and ACAV_RS08425 and ACAV_RS11705 and ACAV_RS21910.
- 9-methyl-3-hydroxy-decanoyl-ACP → H2O + 9-methyl-trans-dec-2-enoyl-ACP in the cytosol. 9-methyl-3-hydroxy-decanoyl-ACP hydro-lyase (EC 4.2.1.0), no gene assigned.
- NADH + H+ + 9-methyl-trans-dec-2-enoyl-ACP → NAD + 9-methyl-decanoyl-ACP in the cytosol. 9-methyl-trans-dec-2-enoyl-ACP:NAD+ oxidoreductase (A-specific) (EC 1.3.1.0), encoded by fabI [ACAV_RS15400] and fabI [ACAV_RS09865].
- Malonyl-acyl-carrierprotein- + 9-methyl-decanoyl-ACP → CO2 + ACP + 11-methyl-3-oxo-dodecanoyl-ACP in the cytosol. 9-methyl-decanoyl-ACP:malonyl-[acyl-carrier-protein] C-acyltransferase (decarboxylating) (EC 2.3.1.0), encoded by fabF [ACAV_RS04370] and ACAV_RS05850 and fabF [ACAV_RS05870].
- NADPH + H+ + 11-methyl-3-oxo-dodecanoyl-ACP ⇌ NADP + 11-methyl-3-hydroxy-dodecanoyl-ACP in the cytosol. 11-methyl-3-oxo-dodecanoyl-ACP:NADP+ oxidoreductase (EC 1.1.1.0), encoded by ACAV_RS14795 and ACAV_RS00845 and fabG [ACAV_RS05860] and ACAV_RS23305 and ACAV_RS05135 and ACAV_RS14095 and ACAV_RS08425 and ACAV_RS11705 and ACAV_RS21910.
- 11-methyl-3-hydroxy-dodecanoyl-ACP → H2O + 11-methyl-trans-dodec-2-enoyl-ACP in the cytosol. 11-methyl-3-hydroxy-dodecanoyl-ACP hydro-lyase (EC 4.2.1.0), no gene assigned.
- NADH + H+ + 11-methyl-trans-dodec-2-enoyl-ACP → NAD + 11-methyl-dodecanoyl-ACP in the cytosol. 11-methyl-trans-dodec-2-enoyl-ACP:NAD+ oxidoreductase (A-specific) (EC 1.3.1.0), encoded by fabI [ACAV_RS15400] and fabI [ACAV_RS09865].
- Malonyl-acyl-carrierprotein- + 11-methyl-dodecanoyl-ACP → CO2 + ACP + 13-methyl-3-oxo-tetra-decanoyl-ACP in the cytosol. 11-methyl-dodecanoyl-ACP:malonyl-[acyl-carrier-protein] C-acyltransferase (decarboxylating) (EC 2.3.1.0), encoded by fabF [ACAV_RS04370] and ACAV_RS05850 and fabF [ACAV_RS05870].
- NADPH + H+ + 13-methyl-3-oxo-tetra-decanoyl-ACP ⇌ NADP + 13-methyl-3-hydroxy-tetra-decanoyl-ACP in the cytosol. 13-methyl-3-oxo-tetra-decanoyl-ACP:NADP+ oxidoreductase (EC 1.1.1.0), encoded by ACAV_RS14795 and ACAV_RS00845 and fabG [ACAV_RS05860] and ACAV_RS23305 and ACAV_RS05135 and ACAV_RS14095 and ACAV_RS08425 and ACAV_RS11705 and ACAV_RS21910.
- 13-methyl-3-hydroxy-tetra-decanoyl-ACP → H2O + 13-methyl-trans-tetra-dec-2-enoyl-ACP in the cytosol. 13-methyl-3-hydroxy-tetra-decanoyl-ACP hydro-lyase (EC 4.2.1.0), no gene assigned.
- NADH + H+ + 13-methyl-trans-tetra-dec-2-enoyl-ACP → NAD + 13-methyl-tetra-decanoyl-ACP in the cytosol. 13-methyl-trans-tetra-dec-2-enoyl-ACP:NAD+ oxidoreductase (A-specific) (EC 1.3.1.0), encoded by fabI [ACAV_RS15400] and fabI [ACAV_RS09865].
- Malonyl-acyl-carrierprotein- + 13-methyl-tetra-decanoyl-ACP → CO2 + ACP + 15-methyl-3-oxo-hexa-decanoyl-ACP in the cytosol. 13-methyl-tetra-decanoyl-ACP:malonyl-[acyl-carrier-protein] C-acyltransferase (decarboxylating) (EC 2.3.1.0), encoded by fabF [ACAV_RS04370] and ACAV_RS05850 and fabF [ACAV_RS05870].
- NADPH + H+ + 15-methyl-3-oxo-hexa-decanoyl-ACP ⇌ NADP + 15-methyl-3-hydroxy-hexa-decanoyl-ACP in the cytosol. 15-methyl-3-oxo-hexa-decanoyl-ACP:NADP+ oxidoreductase (EC 1.1.1.0), encoded by ACAV_RS14795 and ACAV_RS00845 and fabG [ACAV_RS05860] and ACAV_RS23305 and ACAV_RS05135 and ACAV_RS14095 and ACAV_RS08425 and ACAV_RS11705 and ACAV_RS21910.
- 15-methyl-3-hydroxy-hexa-decanoyl-ACP → H2O + 15-methyl-trans-hexa-dec-2-enoyl-ACP in the cytosol. 15-methyl-3-hydroxy-hexa-decanoyl-ACP hydro-lyase (EC 4.2.1.0), no gene assigned.
- NADH + H+ + 15-methyl-trans-hexa-dec-2-enoyl-ACP → NAD + 15-methyl-hexa-decanoyl-ACP in the cytosol. 15-methyl-trans-hexa-dec-2-enoyl-ACP:NAD+ oxidoreductase (A-specific) (EC 1.3.1.0), encoded by fabI [ACAV_RS15400] and fabI [ACAV_RS09865].
- NADPH + H+ + 4-methyl-3-oxo-pentanoyl-ACP ⇌ NADP + 4-methyl-3-hydroxy-pentanoyl-ACP in the cytosol. 4-methyl-3-oxo-pentanoyl-ACP:NADP+ oxidoreductase (EC 1.1.1.0), encoded by ACAV_RS14795 and ACAV_RS00845 and ACAV_RS23305 and fabG [ACAV_RS05860] and ACAV_RS05135 and ACAV_RS14095 and ACAV_RS08425 and ACAV_RS11705 and ACAV_RS21910.
- NADPH + H+ + 4-methyl-3-oxo-hexanoyl-ACP ⇌ NADP + 4-methyl-3-hydroxy-hexanoyl-ACP in the cytosol. 4-methyl-3-oxo-hexanoyl-ACP:NADP+ oxidoreductase (EC 1.1.1.0), encoded by ACAV_RS14795 and ACAV_RS00845 and ACAV_RS23305 and fabG [ACAV_RS05860] and ACAV_RS05135 and ACAV_RS14095 and ACAV_RS08425 and ACAV_RS11705 and ACAV_RS21910.
- 4-methyl-3-hydroxy-hexanoyl-ACP → H2O + 4-methyl-trans-hex-2-enoyl-ACP in the cytosol. 4-methyl-3-hydroxy-hexanoyl-ACP hydro-lyase (EC 4.2.1.0), no gene assigned.
- NADH + H+ + 4-methyl-trans-hex-2-enoyl-ACP → NAD + 4-methyl-hexanoyl-ACP in the cytosol. 4-methyl-trans-hex-2-enoyl-ACP:NAD+ oxidoreductase (A-specific) (EC 1.3.1.0), encoded by fabI [ACAV_RS15400] and fabI [ACAV_RS09865].
- Malonyl-acyl-carrierprotein- + 4-methyl-hexanoyl-ACP → CO2 + ACP + 6-methyl-3-oxo-octanoyl-ACP in the cytosol. 4-methyl-hexanoyl-ACP:malonyl-[acyl-carrier-protein] C-acyltransferase (decarboxylating) (EC 2.3.1.0), encoded by fabF [ACAV_RS05870] and ACAV_RS05850 and fabF [ACAV_RS04370].
- NADPH + H+ + 6-methyl-3-oxo-octanoyl-ACP ⇌ NADP + 6-methyl-3-hydroxy-octanoyl-ACP in the cytosol. 6-methyl-3-oxo-octanoyl-ACP:NADP+ oxidoreductase (EC 1.1.1.0), encoded by ACAV_RS14795 and ACAV_RS00845 and ACAV_RS23305 and fabG [ACAV_RS05860] and ACAV_RS05135 and ACAV_RS14095 and ACAV_RS08425 and ACAV_RS11705 and ACAV_RS21910.
- 6-methyl-3-hydroxy-octanoyl-ACP → H2O + 6-methyl-trans-oct-2-enoyl-ACP in the cytosol. 6-methyl-3-hydroxy-octanoyl-ACP hydro-lyase (EC 4.2.1.0), no gene assigned.
- NADH + H+ + 6-methyl-trans-oct-2-enoyl-ACP → NAD + 6-methyl-octanoyl-ACP in the cytosol. 6-methyl-trans-oct-2-enoyl-ACP:NAD+ oxidoreductase (A-specific) (EC 1.3.1.0), encoded by fabI [ACAV_RS15400] and fabI [ACAV_RS09865].
- Malonyl-acyl-carrierprotein- + 6-methyl-octanoyl-ACP → CO2 + ACP + 8-methyl-3-oxo-decanoyl-ACP in the cytosol. 6-methyl-octanoyl-ACP:malonyl-[acyl-carrier-protein] C-acyltransferase (decarboxylating) (EC 2.3.1.0), encoded by fabF [ACAV_RS05870] and ACAV_RS05850 and fabF [ACAV_RS04370].
- NADPH + H+ + 8-methyl-3-oxo-decanoyl-ACP ⇌ NADP + 8-methyl-3-hydroxy-decanoyl-ACP in the cytosol. 8-methyl-3-oxo-decanoyl-ACP:NADP+ oxidoreductase (EC 1.1.1.0), encoded by ACAV_RS14795 and ACAV_RS00845 and ACAV_RS23305 and fabG [ACAV_RS05860] and ACAV_RS05135 and ACAV_RS14095 and ACAV_RS08425 and ACAV_RS11705 and ACAV_RS21910.